Path2Models BMID000000141918: Aflatoxin biosynthesis
Organism: Corynebacterium jeikeium (strain K411)
1 reaction and 3 genes.
The model assigns no subsystems; reactions are grouped by the KEGG pathway of their KEGG reaction, so a group may be only a fragment of its pathway. Arrows are two-way because the pipeline did not curate directions.

1. Acetyl-CoA:carbon-dioxide ligase (ADP-forming), EC 6.4.1.2
   H(+) + malonyl-CoA(5-) + ADP + phosphate ⇌ acetyl-CoA(4-) + ATP + bicarbonate  (intracellular)
   Genes: jk0405 or jk1550 or jk1669

Genes: jk0405, jk1550, jk1669